Path2Models BMID000000141610: Pyruvate metabolism
Organism: Yersinia pestis bv. Antiqua (strain Angola)
37 reactions and 47 genes.
The model assigns no subsystems; reactions are grouped by the KEGG pathway of their KEGG reaction, so a group may be only a fragment of its pathway. Arrows are two-way because the pipeline did not curate directions.

- CoA + acetyl phosphate(2-) <-> acetyl-CoA(4-) + phosphate in the intracellular. acetyl-CoA:phosphate acetyltransferase (EC 2.3.1.8), encoded by YpAngola_A1826.
- dihydrolipoylprotein + acetyl-CoA(4-) <-> CoA + [Dihydrolipoyllysine-residue acetyltransferase] S-acetyldihydrolipoyllysine in the intracellular. acetyl-CoA:enzyme N6-(dihydrolipoyl)lysine S-acetyltransferase (EC 2.3.1.12), encoded by YpAngola_A1033 or YpAngola_A1031 or YpAngola_A1034 or YpAngola_A3889.
- H(+) + [Dihydrolipoyllysine-residue acetyltransferase] S-acetyldihydrolipoyllysine + Thiamine diphosphate <-> 2-Hydroxyethyl-ThPP + Enzyme N6-(lipoyl)lysine in the intracellular. R03270 (EC 1.2.4.1), encoded by YpAngola_A1034 or YpAngola_A1031 or YpAngola_A1033 or YpAngola_A3889.
- H(+) + H(+) + pyruvate + Thiamine diphosphate <-> CO(2) + 2-Hydroxyethyl-ThPP in the intracellular. pyruvate:thiamin diphosphate acetaldehydetransferase (decarboxylating) (EC 1.2.4.1, 2.2.1.6, 4.1.1.1), encoded by YpAngola_A1034 or YpAngola_A0482 or YpAngola_A0483 or YpAngola_A2288 or YpAngola_A2931 or YpAngola_A2932 or YpAngola_A1031 or YpAngola_A1033 or YpAngola_A3889.
- CO(2) + ADP + phosphoenolpyruvate <-> ATP + oxaloacetate in the intracellular. ATP:oxaloacetate carboxy-lyase (transphosphorylating;phosphoenolpyruvate-forming) (EC 4.1.1.49), encoded by YpAngola_A3739 or YpAngola_A3900.
- H(+) + NADH(2-) + oxaloacetate <-> NAD(+) + (S)-malate in the intracellular. (S)-malate:NAD+ oxidoreductase (EC 1.1.1.299, 1.1.1.37, 1.1.1.38), encoded by YpAngola_A3971.
- H2O + fumarate(2-) <-> (S)-malate in the intracellular. (S)-malate hydro-lyase (fumarate-forming) (EC 4.2.1.2), encoded by YpAngola_A0933 or YpAngola_A2270.
- CO(2) + pyruvate + NADPH <-> NADP(+) + (S)-malate in the intracellular. (S)-Malate:NADP+ oxidoreductase(oxaloacetate-decarboxylating) (EC 1.1.1.38, 1.1.1.39, 1.1.1.40, 4.1.1.3), encoded by YpAngola_A2786.
- H2O + acetyl-CoA(4-) + glyoxylate <-> H(+) + CoA + (S)-malate in the intracellular. acetyl-CoA:glyoxylate C-acetyltransferase (thioester-hydrolysing, carboxymethyl-forming) (EC 2.3.3.9, 4.1.3.2), encoded by YpAngola_A0639.
- NAD(+) + (S)-malate <-> NADH(2-) + CO(2) + pyruvate in the intracellular. (S)-malate:NAD+ oxidoreductase (decarboxylating) (EC 1.1.1.38, 1.1.1.39, 1.1.1.40, 4.1.1.3), encoded by YpAngola_A2786.
- H(+) + oxaloacetate + phosphate <-> CO(2) + H2O + phosphoenolpyruvate in the intracellular. phosphate:oxaloacetate carboxy-lyase (adding phosphate;phosphoenolpyruvate-forming) (EC 4.1.1.31), encoded by YpAngola_A3900 or YpAngola_A3739.
- H2O + pyruvate + Ubiquinone <-> CO(2) + acetate + Ubiquinol in the intracellular. pyruvate:ubiquinone oxidoreductase (EC 1.2.5.1), encoded by YpAngola_A1589.
- acetyl phosphate(2-) + ADP <-> acetate + ATP in the intracellular. ATP:acetate phosphotransferase (EC 2.7.2.1, 2.7.2.15), encoded by YpAngola_A1825.
- H(+) + acetate + ATP <-> diphosphate(3-) + acetyl AMP in the intracellular. ATP:acetate adenylyltransferase (EC 6.2.1.1), encoded by YpAngola_A3947.
- H(+) + AMP + acetyl-CoA(4-) <-> CoA + acetyl AMP in the intracellular. acetyl adenylate:CoA acetyltransferase (EC 6.2.1.1), encoded by YpAngola_A3947.
- acetyl phosphate(2-) + phosphate <-> diphosphate(3-) + acetate in the intracellular. diphosphate:acetate phosphotransferase (EC 2.7.2.12), encoded by YpAngola_A1825.
- H2O + acetyl phosphate(2-) <-> H(+) + acetate + phosphate in the intracellular. Acetyl phosphate phosphohydrolase (EC 3.6.1.7), encoded by YpAngola_A3210.
- CoA + acetate + ATP <-> acetyl-CoA(4-) + ADP + phosphate in the intracellular. Acetate:CoA ligase (ADP-forming) (EC 6.2.1.13), encoded by YpAngola_A3947.
- H2O + acetyl-CoA(4-) + 3-methyl-2-oxobutanoate <-> H(+) + CoA + (2S)-2-isopropylmalate(2-) in the intracellular. acetyl-CoA:3-methyl-2-oxobutanoate C-acetyltransferase (thioester-hydrolysing, carboxymethyl-forming) (EC 2.3.3.13, 4.1.3.12), encoded by YpAngola_A2936.
- H(+) + NADH(2-) + acetyl-CoA(4-) <-> CoA + acetaldehyde + NAD(+) in the intracellular. acetaldehyde:NAD+ oxidoreductase (CoA-acetylating) (EC 1.2.1.10), encoded by YpAngola_A2165.
- H(+) + NADH(2-) + Enzyme N6-(lipoyl)lysine <-> dihydrolipoylprotein + NAD(+) in the intracellular. enzyme N6-(dihydrolipoyl)lysine:NAD+ oxidoreductase (EC 1.8.1.4), encoded by YpAngola_A1031 or YpAngola_A3889 or YpAngola_A1384 or YpAngola_A1385 or YpAngola_A1033 or YpAngola_A1034.
- H(+) + NADH(2-) + pyruvate <-> (R)-lactate + NAD(+) in the intracellular. (R)-Lactate:NAD+ oxidoreductase (EC 1.1.1.28), encoded by YpAngola_A1351 or YpAngola_A2212.
- H(+) + (R)-lactate + glutathione <-> (R)-S-lactoylglutathionate(1-) + H2O in the intracellular. (R)-S-Lactoylglutathione hydrolase (EC 3.1.2.6), encoded by YpAngola_A2685.
- methylglyoxal + glutathione <-> (R)-S-lactoylglutathionate(1-) in the intracellular. (R)-S-Lactoylglutathione methylglyoxal-lyase (isomerizing) (EC 4.4.1.5), encoded by YpAngola_A2567.
- H(+) + NADH(2-) + pyruvate <-> (S)-lactate + NAD(+) in the intracellular. (S)-Lactate:NAD+ oxidoreductase (EC 1.1.1.27), encoded by YpAngola_A1696.
- 2 H(+) + pyruvate + 2 ferrocytochrome c <-> (S)-lactate + 2 ferricytochrome c in the intracellular. (S)-Lactate:ferricytochrome-c 2-oxidoreductase (EC 1.1.2.3), encoded by YpAngola_A1696.
- pyruvate + (S)-malate <-> (S)-lactate + oxaloacetate in the intracellular. (S)-Lactate:oxaloacetate oxidoreductase (EC 1.1.99.7), encoded by YpAngola_A1696.
- H(+) + oxaloacetate + GTP <-> CO(2) + GDP(2-) + phosphoenolpyruvate in the intracellular. GTP:oxaloacetate carboxy-lyase (adding GTP;phosphoenolpyruvate-forming) (EC 4.1.1.32), encoded by YpAngola_A3739 or YpAngola_A3900.
- H(+) + CO(2) + reduced ferredoxin + acetyl-CoA(4-) <-> CoA + oxidized ferredoxin + pyruvate in the intracellular. pyruvate:ferredoxin 2-oxidoreductase (CoA-acetylating) (EC 1.2.7.-, 1.2.7.1), encoded by YpAngola_A1031 or YpAngola_A1033 or YpAngola_A1034 or YpAngola_A1946 or YpAngola_A3889.
- pyruvate + ATP <-> H(+) + ADP + phosphoenolpyruvate in the intracellular. ATP:pyruvate 2-O-phosphotransferase (EC 2.7.1.40), encoded by YpAngola_A2414 or YpAngola_A2582 or YpAngola_A0422 or YpAngola_A2600.
- H2O + pyruvate + ATP <-> 2 H(+) + AMP + phosphoenolpyruvate + phosphate in the intracellular. ATP:pyruvate,water phosphotransferase (EC 2.7.9.2), encoded by YpAngola_A2600 or YpAngola_A2414 or YpAngola_A2582.
- pyruvate + ribonucleoside triphosphate <-> ribonucleoside diphosphate + phosphoenolpyruvate in the intracellular. NTP:pyruvate O2-phosphotransferase (EC 2.7.1.40), encoded by YpAngola_A2414 or YpAngola_A2582 or YpAngola_A2600.
- H(+) + CO(2) + phosphoenolpyruvate + IDP <-> ITP(3-) + oxaloacetate in the intracellular. ITP:oxaloacetate carboxy-lyase (adding ITP; phosphoenolpyruvate-forming) (EC 4.1.1.32, 4.1.1.49), encoded by YpAngola_A3739 or YpAngola_A3900.
- H(+) + oxaloacetate + NADPH <-> NADP(+) + (S)-malate in the intracellular. (S)-malate:NADP+ oxidoreductase (EC 1.1.1.299, 1.1.1.82), encoded by YpAngola_A3971.
- CoA + pyruvate <-> acetyl-CoA(4-) + formate in the intracellular. Acetyl-CoA:formate C-acetyltransferase (EC 1.97.1.4, 2.3.1.54), encoded by YpAngola_A1946 or YpAngola_A1031 or YpAngola_A1033 or YpAngola_A1034 or YpAngola_A3889.
- H(+) + malonyl-CoA(5-) + ADP + phosphate <-> acetyl-CoA(4-) + ATP + bicarbonate in the intracellular. Acetyl-CoA:carbon-dioxide ligase (ADP-forming) (EC 6.4.1.2), encoded by YpAngola_A0359 or YpAngola_A1204 or YpAngola_A1205 or YpAngola_A3419.
- succinate(2-) + Ubiquinone <-> Ubiquinol + fumarate(2-) in the intracellular. Succinate:ubiquinone oxidoreductase (EC 1.3.5.1), encoded by YpAngola_A0714 or YpAngola_A0715 or YpAngola_A0716 or YpAngola_A0717 or YpAngola_A1380 or YpAngola_A1381 or YpAngola_A1382 or YpAngola_A1383.

Genes: YpAngola_A1034, YpAngola_A0482, YpAngola_A0483, YpAngola_A2288, YpAngola_A2931, YpAngola_A2932, YpAngola_A1031, YpAngola_A1033, YpAngola_A3889, YpAngola_A2414, YpAngola_A2582, YpAngola_A0422, YpAngola_A2600, YpAngola_A1384, YpAngola_A1385, YpAngola_A3739, YpAngola_A3900, YpAngola_A0933, YpAngola_A2270, YpAngola_A3971, YpAngola_A2936, YpAngola_A2165, YpAngola_A1826, YpAngola_A1825, YpAngola_A2567, YpAngola_A1351, YpAngola_A2212, YpAngola_A2685, YpAngola_A1946, YpAngola_A2786, YpAngola_A0639, YpAngola_A1696, YpAngola_A1589, YpAngola_A3947, YpAngola_A0359, YpAngola_A1204, YpAngola_A1205, YpAngola_A3419, YpAngola_A3210, YpAngola_A0714, YpAngola_A0715, YpAngola_A0716, YpAngola_A0717, YpAngola_A1380, YpAngola_A1381, YpAngola_A1382, YpAngola_A1383